# Cardiolipin Biosynthesis CL(i-12:0/i-12:0/i-19:0/24:0) (SMP0431635)

Organism: Mus musculus
Category: Metabolite Pathway / Metabolic

## Description
Cardiolipin (CL) is an important component of the inner mitochondrial membrane where it constitutes about 20% of the total lipid composition. It is essential for the optimal function of numerous enzymes that are involved in mitochondrial energy metabolism (Wikipedia). Cardiolipin biosynthesis occurs mainly in the mitochondria, but there also exists an alternative synthesis route for CDP-diacylglycerol that takes place in the endoplasmic reticulum. This second route may supplement this pathway. All membrane-localized enzymes are coloured dark green in the image. First, dihydroxyacetone phosphate (or glycerone phosphate) from glycolysis is used by the cytosolic enzyme glycerol-3-phosphate dehydrogenase [NAD(+)] to synthesize sn-glycerol 3-phosphate. Second, the mitochondrial outer membrane enzyme glycerol-3-phosphate acyltransferase esterifies an acyl-group to the sn-1 position of sn-glycerol 3-phosphate to form 1-acyl-sn-glycerol 3-phosphate (lysophosphatidic acid or LPA). Third, the enzyme 1-acyl-sn-glycerol-3-phosphate acyltransferase converts LPA into phosphatidic acid (PA or 1,2-diacyl-sn-glycerol 3-phosphate) by esterifying an acyl-group to the sn-2 position of the glycerol backbone. PA is then transferred to the inner mitochondrial membrane to continue cardiolipin synthesis. Fourth, magnesium-dependent phosphatidate cytidylyltransferase catalyzes the conversion of PA into CDP-diacylglycerol. Fifth, CDP-diacylglycerol--glycerol-3-phosphate 3-phosphatidyltransferase synthesizes phosphatidylglycerophosphate (PGP). Sixth, phosphatidylglycerophosphatase and protein-tyrosine phosphatase dephosphorylates PGP to form phosphatidylglycerol (PG). Last, cardiolipin synthase catalyzes the synthesis of cardiolipin by transferring a phosphatidyl group from a second CDP-diacylglycerol to PG. It requires a divalent metal cation cofactor.

## Reactions among these elements
1. Dihydroxyacetone phosphate + NADH => Glycerol 3-phosphate + NAD; catalyst: Glycerol-3-phosphate dehydrogenase [NAD(+)], cytoplasmic (Gpd1)
2. Isododecanoyl-CoA + Glycerol 3-phosphate => Coenzyme A + LysoPA(i-12:0/0:0); catalyst: Glycerol-3-phosphate acyltransferase
3. LysoPA(i-12:0/0:0) + Isododecanoyl-CoA => PA(i-12:0/i-12:0) + Coenzyme A; catalyst: 1-Acyl-sn-glycerol-3-phosphate acyltransferase epsilon
4. Cytidine triphosphate + PA(i-12:0/i-12:0) => Pyrophosphate + CDP-DG(i-12:0/i-12:0); catalyst: Phosphatidate cytidylyltransferase 2
5. CDP-DG(i-12:0/i-12:0) + Glycerol 3-phosphate => PGP(i-12:0/i-12:0) + Cytidine monophosphate; catalyst: CDP-diacylglycerol--glycerol-3-phosphate 3-phosphatidyltransferase, mitochondrial

## Proteins
Glycerol-3-phosphate dehydrogenase [NAD(+)], cytoplasmic (Gpd1, P13707); Glycerol-3-phosphate dehydrogenase [NAD(+)], cytoplasmic (Gpd1, Q5DTS5); 1-Acyl-sn-glycerol-3-phosphate acyltransferase epsilon (Agpat5, Q9D1E8); 1-acyl-sn-glycerol-3-phosphate acyltransferase epsilon (Agpat5, Q8CGN6); Phosphatidate cytidylyltransferase 2 (Cds2, Q99L43); Phosphatidate cytidylyltransferase 2 (Cds2, Q6NSU1); CDP-diacylglycerol--glycerol-3-phosphate 3-phosphatidyltransferase, mitochondrial (Pgs1, Q8BHF7); CDP-diacylglycerol--glycerol-3-phosphate 3-phosphatidyltransferase, mitochondrial (Pgs1, Q8R4R7); Phosphatidylglycerophosphatase and protein-tyrosine phosphatase 1 (Ptpmt1, Q66GT5); Phosphatidylglycerophosphatase and protein-tyrosine phosphatase 1 (Ptpmt1, Q9D622); Glycerol-3-phosphate acyltransferase; Cardiolipin synthase

## Genes in the diagram
Gpam, Crls1

## Metabolites
CDP-DG(i-12:0/i-12:0); Coenzyme A; Cytidine monophosphate; Cytidine triphosphate; Dihydroxyacetone phosphate; Glycerol 3-phosphate; Hydrogen Ion; Isododecanoyl-CoA; LysoPA(i-12:0/0:0); NAD; NADH; PA(i-12:0/i-12:0); PG(16:0/16:0); PGP(i-12:0/i-12:0); Phosphate; Pyrophosphate; Water

## References
PMID 3027100, PMID 3755721, PMID 3015943, PMID 1721057, PMID 16682971, PMID 16141072